. (ModelSEED/MicrobiomeNotebooks): Pentose phosphate pathway
Organism: Parabacteroides merdae ATCC 43184
17 reactions and 17 genes.
The model file names no subsystems; reactions are grouped by the subsystem or pathway that their identifiers have in BiGG, VMH, KEGG or MetaCyc, so a group may be only a fragment of its pathway.

reaction | equation | compartment | EC | gene rule | PMID
rxn01108_c0: beta-D-Glucose:NAD+ 1-oxoreductase | NAD + beta-D-Glucose <=> NADH + H+ + Gluconolactone | cytosol | 1.1.1.118, 1.1.1.47 | JJMMAK_13505 | -
rxn01109_c0: beta-D-Glucose:NADP+ 1-oxoreductase | NADP + beta-D-Glucose <=> NADPH + H+ + Gluconolactone | cytosol | 1.1.1.119, 1.1.1.47 | JJMMAK_13505 | -
rxn01107_c0: D-Glucono-1,5-lactone lactonohydrolase | H2O + Gluconolactone => H+ + GLCN | cytosol | 3.1.1.17 | JJMMAK_14315 | -
rxn04945_c0: D-glucose:NADP+ 1-oxidoreductase | NADP + D-Glucose <=> NADPH + H+ + Gluconolactone | cytosol | 1.1.1.119, 1.1.1.360 | JJMMAK_13505 | -
rxn00772_c0: ATP:D-ribose 5-phosphotransferase | ATP + D-Ribose => ADP + H+ + ribose-5-phosphate | cytosol | 2.7.1.15 | JJMMAK_03250 or JJMMAK_13460 or JJMMAK_17795 | -
rxn00777_c0: D-ribose-5-phosphate aldose-ketose-isomerase | ribose-5-phosphate <=> D-Ribulose5-phosphate | cytosol | 5.3.1.6 | JJMMAK_03205 | -
rxn01116_c0: D-Ribulose-5-phosphate 3-epimerase | D-Ribulose5-phosphate <=> D-Xylulose5-phosphate | cytosol | 5.1.3.1 | JJMMAK_07655 | -
rxn01200_c0: Sedoheptulose-7-phosphate:D-glyceraldehyde-3-phosphate glycolaldehyde transferase | Glyceraldehyde3-phosphate + Sedoheptulose7-phosphate <=> ribose-5-phosphate + D-Xylulose5-phosphate | cytosol | 2.2.1.1 | JJMMAK_03210 | -
rxn00770_c0: ATP:D-ribose-5-phosphate diphosphotransferase | ATP + ribose-5-phosphate <=> AMP + H+ + PRPP | cytosol | 2.7.6.1 | JJMMAK_18415 | -
rxn01123_c0: ATP:2-dehydro-3-deoxy-D-gluconate 6-phosphotransferase | ATP + 2-keto-3-deoxygluconate => ADP + H+ + 2-Keto-3-deoxy-6-phosphogluconate | cytosol | 2.7.1.178, 2.7.1.45 | JJMMAK_14030 | -
rxn03884_c0: 2-dehydro-3-deoxy-D-gluconate-6-phosphate D-glyceraldehyde-3-phosphate-lyase | 2-Keto-3-deoxy-6-phosphogluconate => Pyruvate + Glyceraldehyde3-phosphate | cytosol | 4.1.2.-, 4.1.2.14 | JJMMAK_14035 | -
rxn15750_c0: 2-dehydro-3-deoxy-D-gluconate D-glyceraldehyde-lyase (pyruvate-forming) | 2-keto-3-deoxygluconate <=> Pyruvate + D-Glyceraldehyde | cytosol | 4.1.2.-, 4.1.2.51 | JJMMAK_14035 | -
rxn01333_c0: sedoheptulose-7-phosphate:D-glyceraldehyde-3-phosphate glyceronetransferase | Glyceraldehyde3-phosphate + Sedoheptulose7-phosphate <=> D-fructose-6-phosphate + D-Erythrose4-phosphate | cytosol | 2.2.1.2 | JJMMAK_17105 | -
rxn00784_c0: 2-deoxy-D-ribose-5-phosphate acetaldehyde-lyase (D-glyceraldehyde-3-phosphate-forming) | deoxyribose-5-phosphate <=> Acetaldehyde + Glyceraldehyde3-phosphate | cytosol | 4.1.2.4 | JJMMAK_14760 | -
rxn01476_c0: 6-Phospho-D-glucono-1,5-lactone lactonohydrolase | H2O + 6-phospho-D-glucono-1-5-lactone => H+ + 6-Phospho-D-gluconate | cytosol | 3.1.1.31 | JJMMAK_03305 or JJMMAK_00385 or JJMMAK_03305 or JJMMAK_05270 | -
rxn01115_c0: 6-Phospho-D-gluconate:NADP+ 2-oxidoreductase (decarboxylating) | NADP + 6-Phospho-D-gluconate => NADPH + CO2 + D-Ribulose5-phosphate | cytosol | 1.1.1.351, 1.1.1.44 | JJMMAK_03295 | -
rxn01987_c0: Deoxyribokinase | ADP + H+ + deoxyribose-5-phosphate <=> ATP + Thyminose | cytosol | 2.7.1.15 | JJMMAK_03250 or JJMMAK_13460 or JJMMAK_17795 | -

Genes: JJMMAK_13505, JJMMAK_14035, JJMMAK_03205, JJMMAK_03250, JJMMAK_13460, JJMMAK_17795, JJMMAK_14030, JJMMAK_07655, JJMMAK_03305, JJMMAK_00385, JJMMAK_05270, JJMMAK_17105, JJMMAK_14760, JJMMAK_18415, JJMMAK_03295, JJMMAK_03210, JJMMAK_14315